GCA_000010425.1 (dienerlab/2026_strain_course): 1,5-anhydrofructose degradation
Organism: an organism or community that the file does not name
5 reactions and 2 genes.

- D-glucose-6-phosphate ⇌ D-fructose-6-phosphate in the cytosol. D-glucose-6-phosphate aldose-ketose-isomerase (EC 5.3.1.9), encoded by AP009256_1_241. KEGG R00771; MetaNetX MNXR106678.
- beta-D-Glucose 6-phosphate ⇌ D-fructose-6-phosphate in the cytosol. beta-D-Glucose 6-phosphate ketol-isomerase (EC 5.3.1.9), encoded by AP009256_1_241.
- ATP + D-Mannose → H+ + ADP + D-mannose-6-phosphate in the cytosol. ATP:D-mannose 6-phosphotransferase (EC 2.7.1.1, 2.7.1.2), encoded by AP009256_1_995. KEGG R01326; MetaNetX MNXR95795.
- D-glucose-6-phosphate ⇌ beta-D-Glucose 6-phosphate in the cytosol. alpha-D-Glucose 6-phosphate ketol-isomerase (EC 5.3.1.9), encoded by AP009256_1_241.
- 6-O-phosphonato-alpha-D-glucopyranose ⇌ 6-O-phosphonato-beta-D-fructofuranose in the cytosol. alpha-D-Glucose 6-phosphate ketol-isomerase (EC 5.3.1.9), encoded by AP009256_1_241.